cochliobolus_maize_leaf_community (niazchebuet/mazie_CH): Caprolactam degradation
Organism: an organism or community that the file does not name
10 reactions and 2 genes.
The model file names no subsystems; reactions are grouped by the subsystem or pathway that their identifiers have in BiGG, VMH, KEGG or MetaCyc, so a group may be only a fragment of its pathway.

- Adipate + ATP + CoA ⇌ AMP + Diphosphate + Adipyl-CoA in the mitochondrion. dicarboxylate acyl coa transferase (c6:0), encoded by GRMZM2G096020.
- Adipyl-CoA + FAD ⇌ 5-Carboxy-2-Pentenoyl-CoA + FADH2 in the mitochondrion. dicarboxylate acyl-coa dehydrogenase (c6:0), encoded by GRMZM2G449033.
- Adipate + ATP + CoA ⇌ Diphosphate + AMP + Adipyl-CoA in the compartment p. dicarboxylate acyl coa transferase (c6:0), encoded by GRMZM2G096020.
- Adipyl-CoA + FAD ⇌ 5-Carboxy-2-Pentenoyl-CoA + FADH2 in the compartment p. dicarboxylate acyl-coa dehydrogenase (c6:0), encoded by GRMZM2G449033.
- Adipate + ATP + CoA ⇌ AMP + Diphosphate + Adipyl-CoA in the compartment x. dicarboxylate acyl coa transferase (c6:0), encoded by GRMZM2G096020.
- Adipyl-CoA + FAD ⇌ FADH2 + 5-Carboxy-2-Pentenoyl-CoA in the compartment x. dicarboxylate acyl-coa dehydrogenase (c6:0), encoded by GRMZM2G449033.
- Adipate + ATP + CoA ⇌ AMP + Diphosphate + Adipyl-CoA in the nucleus. dicarboxylate acyl coa transferase (c6:0), encoded by GRMZM2G096020.
- Adipyl-CoA + FAD ⇌ 5-Carboxy-2-Pentenoyl-CoA + FADH2 in the nucleus. dicarboxylate acyl-coa dehydrogenase (c6:0), encoded by GRMZM2G449033.
- Adipate + CoA + ATP ⇌ Diphosphate + AMP + Adipyl-CoA in the q. dicarboxylate acyl coa transferase (c6:0), encoded by GRMZM2G096020.
- Adipyl-CoA + FAD ⇌ 5-Carboxy-2-Pentenoyl-CoA + FADH2 in the q. dicarboxylate acyl-coa dehydrogenase (c6:0), encoded by GRMZM2G449033.

Genes: GRMZM2G449033, GRMZM2G096020